A KEGG organism pathway
Organism: Aggregatibacter actinomycetemcomitans NUM4039 (Prokaryotes > Bacteria > other Gammaproteobacteria > Aggregatibacter)
Projected from a reference pathway through KEGG orthologs, so not all of it need apply to this organism.

[Reaction sequence 1]
(1) Nitrate => Nitrite. Nitrite + Acceptor + H2O <=> Nitrate + Reduced acceptor (R00798, EC 1.7.99.-). Catalysed by nitrate reductase (cytochrome): AANUM_0241; nitrate reductase (cytochrome), electron transfer subunit: AANUM_0244. Alternatively: 2 Ferrocytochrome + Nitrate <=> 2 Ferricytochrome + Nitrite + H2O (R03071, EC 1.9.6.1). Catalysed by nitrate reductase (cytochrome): AANUM_0241.
(2) Nitrite => Ammonia. Ammonia + 2 H2O + 6 Ferricytochrome c <=> Nitrite + 6 Ferrocytochrome c + 6 H+ (R05712, EC 1.7.2.2). Catalysed by nitrite reductase (cytochrome c-552): AANUM_0014.

[Further reactions]
* Carbamoyl phosphate => Carbamate. ATP + Carbamate <=> ADP + Carbamoyl phosphate (R01395, EC 2.7.2.2). Catalysed by carbamate kinase: AANUM_0146.
* Ammonia => L-Glutamine. ATP + L-Glutamate + Ammonia <=> ADP + Orthophosphate + L-Glutamine (R00253, EC 6.3.1.2). Catalysed by glutamine synthetase: AANUM_2309.
* L-Glutamate <=> Ammonia. L-Glutamate + NADP+ + H2O <=> 2-Oxoglutarate + Ammonia + NADPH + H+ (R00248, EC 1.4.1.4). Catalysed by glutamate dehydrogenase (NADP+): AANUM_1118.
* CO2 => HCO3-. HCO3- + H+ <=> CO2 + H2O (R10092, EC 4.2.1.1). Catalysed by carbonic anhydrase: AANUM_1429.

Name of this pathway: Nitrogen metabolism - Aggregatibacter actinomycetemcomitans NUM4039
KEGG pathway aacn00910
Class: Metabolism > Energy metabolism
